Fructose and mannose metabolism - Mycobacteroides abscessus subsp. massiliense GO 06
KEGG pathway mmv00051
Organism: Mycobacteroides abscessus subsp. massiliense GO 06 (Prokaryotes > Bacteria > Actinomycetota > Mycobacteroides)
Derived from the reference map by orthology, which does not show that the pathway is active here.
Class: Metabolism > Carbohydrate metabolism

## GDP-Man biosynthesis, Fru-6P => GDP-Man (module M01000, complete in this genome)
1) D-Fructose 6-phosphate <=> D-Mannose 6-phosphate. D-Mannose 6-phosphate <=> D-Fructose 6-phosphate (R00772, EC 5.3.1.8). Catalysed by mannose-6-phosphate isomerase: MYCMA_1976.
2) D-Mannose 6-phosphate <=> D-Mannose 1-phosphate (R01818, EC 5.4.2.8). Catalysed by phosphomannomutase: manB (MYCMA_1977), MYCMA_2013.
3) D-Mannose 1-phosphate => GDP-mannose. GTP + D-Mannose 1-phosphate <=> Diphosphate + GDP-mannose (R00885, EC 2.7.7.13). Catalysed by mannose-1-phosphate guanylyltransferase: MYCMA_1980.

## Further reactions
* D-Fructose => D-Fructose 6-phosphate. ATP + D-Fructose <=> ADP + D-Fructose 6-phosphate (R00760, EC 2.7.1.4). Catalysed by fructokinase: MYCMA_13280.
* D-Fructose 6-phosphate => D-Fructose 1,6-bisphosphate. ATP + D-Fructose 6-phosphate <=> ADP + D-Fructose 1,6-bisphosphate (R00756, EC 2.7.1.11). Catalysed by ATP-dependent phosphofructokinase / diphosphate-dependent phosphofructokinase: MYCMA_1838.
* D-Fructose 1,6-bisphosphate => D-Fructose 6-phosphate. D-Fructose 1,6-bisphosphate + H2O <=> D-Fructose 6-phosphate + Orthophosphate (R00762, EC 3.1.3.11). Catalysed by fructose-1,6-bisphosphatase II: glpX (MYCMA_0669).
* D-Fructose 6-phosphate <=> D-Fructose 1,6-bisphosphate. Diphosphate + D-Fructose 6-phosphate <=> Orthophosphate + D-Fructose 1,6-bisphosphate (R00764, EC 2.7.1.90). Catalysed by ATP-dependent phosphofructokinase / diphosphate-dependent phosphofructokinase: MYCMA_1838.
* D-Fructose 1,6-bisphosphate <=> D-Glyceraldehyde 3-phosphate. D-Fructose 1,6-bisphosphate <=> Glycerone phosphate + D-Glyceraldehyde 3-phosphate (R01068, EC 4.1.2.13). Catalysed by fructose-bisphosphate aldolase, class II: MYCMA_2367.
* D-Glyceraldehyde 3-phosphate <=> Glycerone phosphate (R01015, EC 5.3.1.1). Catalysed by triosephosphate isomerase (TIM): MYCMA_1518.
* D-Fructose 1-phosphate <=> Glycerone phosphate + D-Glyceraldehyde (R02568, EC 4.1.2.13). Catalysed by fructose-bisphosphate aldolase, class II: MYCMA_2367.
* L-Fuculose 1-phosphate => (S)-Lactaldehyde + Glycerone phosphate. L-Fuculose 1-phosphate <=> Glycerone phosphate + (S)-Lactaldehyde (R02262, EC 4.1.2.17). Catalysed by L-fuculose-phosphate aldolase: MYCMA_0556.
* D-Allose 6-phosphate <=> D-Allulose 6-phosphate (R09030, EC 5.3.1.6). Catalysed by ribose 5-phosphate isomerase B: MYCMA_0863.

## Compounds on the reference map, across all species
D-Fructose 6-phosphate; D-Fructose; GDP-mannose; Glycerone phosphate; D-Glyceraldehyde 3-phosphate; D-Mannose; (S)-Lactate; L-Sorbose; alpha-D-Glucose; D-Mannose 6-phosphate; GDP-L-fucose; D-Fructose 1,6-bisphosphate; Mannitol; (S)-Lactaldehyde; Mannan; L-Rhamnose; D-Glyceraldehyde; D-Mannose 1-phosphate; D-Mannitol 1-phosphate; beta-D-Fructose 2,6-bisphosphate; D-Sorbitol; L-Rhamnulose; GDP-D-mannuronate; L-Fucose; D-Fructose 1-phosphate; Sorbitol 6-phosphate; L-Fuculose 1-phosphate; L-Rhamnulose 1-phosphate; GDP-4-dehydro-6-deoxy-D-mannose; Fructan; D-Allose; L-Fuconate; L-Fuculose; (Alginate)n; L-Rhamnonate; L-Rhamnofuranose; 1,4-beta-D-Mannan; Sorbose 1-phosphate; D-Allose 6-phosphate; GDP-6-deoxy-D-talose; L-Fucose 1-phosphate; L-Rhamnono-1,4-lactone; GDP-6-deoxy-D-mannose; beta-D-Fructose 2-phosphate; 2-Dehydro-3-deoxy-L-fuconate; 2-Dehydro-3-deoxy-L-rhamnonate; (beta-D-Mannuronate)n; Oligouronide with 4-deoxy-alpha-L-erythro-hex-4-enopyranuronosyl group; ADP-mannose; 2-(alpha-D-Mannosyl)-3-phosphoglycerate; 2-O-(alpha-D-Mannosyl)-D-glycerate; L-Fucono-1,5-lactone; D-Allulose 6-phosphate; 2,4-Diketo-3-deoxy-L-fuconate; beta-L-Fucopyranose

## Modules complete in this genome
* GDP-Man biosynthesis, Fru-6P => GDP-Man (M01000)

## Related pathways
* Glycolysis / Gluconeogenesis; Galactose metabolism; Ascorbate and aldarate metabolism; Amino sugar and nucleotide sugar metabolism; Pyruvate metabolism
